1549812.0 (lanl/friendlyNets): Arginine and proline metabolism
Organism: Massilia sp. BSC265
25 reactions and 28 genes.
The model file names no subsystems; reactions are grouped by the subsystem or pathway that their identifiers have in BiGG, VMH, KEGG or MetaCyc, so a group may be only a fragment of its pathway.

- Creatinine + H2O + H+ ⇌ N-Methylhydantoin + NH3 in the cytosol. Creatinine iminohydrolase (EC 3.5.4.1, 3.5.4.21), encoded by KFI08944.1.
- FAD + L-Proline ⇌ 1-Pyrroline-5-carboxylate + FADH2 in the cytosol. Proline dehydrogenase (EC 1.5.99.8), encoded by KFI05243.1.
- NADP + L-Proline ⇌ NADPH + 2 H+ + 1-Pyrroline-5-carboxylate in the cytosol. L-Proline:NADP+ 5-oxidoreductase (EC 1.5.1.2), encoded by KFI07432.1.
- NAD + L-Proline ⇌ NADH + 2 H+ + 1-Pyrroline-5-carboxylate in the cytosol. L-Proline:NAD+ 5-oxidoreductase (EC 1.5.1.2), encoded by KFI07432.1.
- L-Arginine + H+ → Agmatine + CO2 in the cytosol. L-arginine carboxy-lyase (agmatine-forming) (EC 4.1.1.19), encoded by KFI07769.1.
- 4-Guanidinobutanoate + H2O ⇌ Urea + GABA in the cytosol. 4-Guanidinobutanoate amidinohydrolase (EC 3.5.3.7), encoded by KFI05679.1.
- gamma-Glutamyl-GABA + H2O ⇌ L-Glutamate + GABA in the cytosol. 4-(Glutamylamino)butanoate amidohydrolase (EC 3.5.1.94), encoded by KFI06061.1.
- N2-Succinyl-L-ornithine + 2-Oxoglutarate ⇌ N-Succinyl-L-glutamate 5-semialdehyde + L-Glutamate in the cytosol. N2-succinyl-L-ornithine:2-oxoglutarate 5-aminotransferase (EC 2.6.1.13, 2.6.1.81), encoded by KFI06162.1.
- ATP + L-Glutamate → L-Glutamyl 5-phosphate + ADP in the cytosol. ATP:L-glutamate 5-phosphotransferase (EC 2.7.2.11), encoded by KFI07245.1.
- NADPH + H+ + L-Glutamyl 5-phosphate → L-Glutamate5-semialdehyde + NADP + Phosphate in the cytosol. L-glutamate-5-semialdehyde:NADP+ 5-oxidoreductase (phosphorylating) (EC 1.2.1.41), encoded by KFI06105.1.
- H2O + NAD + L-Glutamate5-semialdehyde → NADH + L-Glutamate + 2 H+ in the cytosol. L-Glutamate 5-semialdehyde:NAD+ oxidoreductase (EC 1.2.1.88, 1.5.1.12), encoded by KFI05243.1.
- Acetyl-CoA + L-Glutamate → N-Acetyl-L-glutamate + CoA + H+ in the cytosol. Acetyl-CoA:L-glutamate N-acetyltransferase (EC 2.3.1.1), encoded by KFI06977.1 or KFI07160.1 or KFI08942.1 or KFI06877.1 or KFI07667.1 or KFI07553.1 or KFI05895.1 or KFI07220.1.
- N-Acetylornithine + L-Glutamate ⇌ Ornithine + N-Acetyl-L-glutamate in the cytosol. N2-Acetyl-L-ornithine:L-glutamate N-acetyltransferase (EC 2.3.1.35), encoded by KFI07160.1.
- Ornithine + H+ → Putrescine + CO2 in the cytosol. L-ornithine carboxy-lyase (putrescine-forming) (EC 4.1.1.17), encoded by KFI07769.1.
- Ornithine + Carbamoylphosphate → Phosphate + H+ + Citrulline in the cytosol. Carbamoyl-phosphate:L-ornithine carbamoyltransferase (EC 2.1.3.3), encoded by KFI08653.1.
- ATP + N-Acetyl-L-glutamate ⇌ n-acetylglutamyl-phosphate + ADP in the cytosol. ATP:N-acetyl-L-glutamate 5-phosphotransferase (EC 2.7.2.8), encoded by KFI05212.1.
- NADPH + H+ + n-acetylglutamyl-phosphate → 2-Acetamido-5-oxopentanoate + NADP + Phosphate in the cytosol. N-acetyl-L-glutamate-5-semialdehyde:NADP+ 5-oxidoreductase (phosphrylating) (EC 1.2.1.38), encoded by KFI07354.1.
- H2O + N-Succinyl-L-glutamate ⇌ L-Glutamate + Succinate in the cytosol. N-succinyl-L-glutamate amidohydrolase (EC 3.5.1.96), encoded by KFI06156.1.
- L-Glutamate + L-Glutamate5-semialdehyde → 2-Oxoglutarate + Ornithine in the cytosol. L-Ornithine:2-oxo-acid aminotransferase (EC 2.6.1.13), no gene assigned.
- L-Glutamate5-semialdehyde → H2O + H+ + 1-Pyrroline-5-carboxylate in the cytosol. L-glutamate 5-semialdehyde dehydratase (spontaneous), no gene assigned.
- H2O + NAD + N-Succinyl-L-glutamate 5-semialdehyde → N-Succinyl-L-glutamate + NADH + 2 H+ in the cytosol. N-succinyl-L-glutamate 5-semialdehyde:NAD+ oxidoreductase (EC 1.2.1.-, 1.2.1.71), encoded by KFI06159.1.
- L-Arginine + Succinyl-CoA → N2-Succinyl-L-arginine + CoA + H+ in the cytosol. succinyl-CoA:L-arginine N2-succinyltransferase (EC 2.3.1.109), encoded by KFI06160.1 or KFI06161.1.
- 2 H2O + 2 H+ + N2-Succinyl-L-arginine → CO2 + 2 NH3 + N2-Succinyl-L-ornithine in the cytosol. N2-succinyl-L-arginine iminohydrolase (decarboxylating) (EC 2.6.1.69, 3.5.3.23), encoded by KFI06158.1.
- 4-Aminobutanal + H2O + NADP → NADPH + 2 H+ + GABA in the cytosol. 4-Aminobutyraldehyde:NAD+ oxidoreductase (EC 1.2.1.3), encoded by KFI06056.1 or KFI07213.1 or KFI05680.1.
- H2O + NAD + 4-Aminobutanal → NADH + 2 H+ + GABA in the cytosol. 4-aminobutanal:NAD+ 1-oxidoreductase (EC 1.2.1.-, 1.2.1.19, 1.2.1.3), encoded by KFI06056.1 or KFI07213.1 or KFI05680.1.

Genes: KFI06162.1, KFI07245.1, KFI06977.1, KFI07160.1, KFI08942.1, KFI06877.1, KFI07667.1, KFI07553.1, KFI05895.1, KFI07220.1, KFI08944.1, KFI07769.1, KFI05243.1, KFI05679.1, KFI06160.1, KFI06161.1, KFI05212.1, KFI07432.1, KFI06159.1, KFI06156.1, KFI06056.1, KFI07213.1, KFI05680.1, KFI06158.1, KFI06105.1, KFI06061.1, KFI07354.1, KFI08653.1